160491.19 (emmamglass/Bacterial_Pathogens_GENRE_Database): Inositol phosphate metabolism
Organism: Streptococcus pyogenes str. Manfredo
6 reactions and 3 genes.
The model file names no subsystems; reactions are grouped by the subsystem or pathway that their identifiers have in BiGG, VMH, KEGG or MetaCyc, so a group may be only a fragment of its pathway.
Identifiers like spf:SpyM50841 are KEGG genes, often of other species, which seem to stand in for this genome's matching genes.

- Inositol 4-phosphate + H2O → Phosphate + L-Inositol in the cytosol. 1D-myo-Inositol 4-phosphate phosphohydrolase (EC 3.1.3.25), encoded by spf:SpyM50841.
- L-Inositol + CDP-diacylglycerol ⇌ 1-Phosphatidyl-myo-inositol + CMP + H+ in the cytosol. CDPdiacylglycerol:myo-inositol 3-phosphatidyltransferase (EC 2.7.8.11), no gene assigned.
- H2O + 1-Phosphatidyl-myo-inositol ⇌ H+ + Inositol 1-phosphate + 1,2-Diacyl-sn-glycerol in the cytosol. 1-Phosphatidyl-D-myo-inositol inositolphosphohydrolase (EC 3.1.4.3, 4.6.1.13), no gene assigned.
- Inositol 1-phosphate + H2O → L-Inositol + Phosphate in the cytosol. 1D-myo-Inositol 1-phosphate phosphohydrolase (EC 3.1.3.25), encoded by spf:SpyM50841.
- (+)-chiro-inositol + NAD ⇌ (2R,3R,4S,5S,6R)-2,3,4,5,6-pentahydroxycyclohexanone + NADH + H+ in the cytosol. D-Chiro-Inositol:Nad+ Oxidoreductase (EC 1.1.1.18, 1.1.1.369), encoded by amyy:YIM_10550.
- scyllo-Inositol + NADP ⇌ NADPH + H+ + 2-Inosose in the cytosol. scyllo-inositol:NADP+ oxidoreductase (EC 1.1.1.-, 1.1.1.371), encoded by spf:SpyM51505.